2702.445 (emmamglass/bacterialvaginosis_interactions): Glyoxylate and dicarboxylate metabolism
Organism: Gardnerella vaginalis
3 reactions and 5 genes.
The model file names no subsystems; reactions are grouped by the subsystem or pathway that their identifiers have in BiGG, VMH, KEGG or MetaCyc, so a group may be only a fragment of its pathway.
Identifiers like hae:halTADL_3051 are KEGG genes, often of other species, which seem to stand in for this genome's matching genes.

1. Formyltetrahydrofolate Hydrolase, EC 3.5.1.10
   H2O + 10-Formyltetrahydrofolate <-> Formate + H+ + Tetrahydrofolate  (cytosol)
   Genes: hae:halTADL_3051

2. Phosphoglycolate Phosphatase, Glyoxysomal, EC 3.1.3.18
   2-Phosphoglycolate + H2O -> Glycolate + Phosphate  (cytosol)
   Genes: acac:EYQ97_09225 or gvh:HMPREF9231_0751 or cgy:CGLY_10085

3. 1,2-Ethanediol:Nad+ Oxidoreductase, EC 1.1.1.77
   1,2-Ethanediol + NAD <-> Glycolaldehyde + NADH + H+  (cytosol)
   Genes: gvh:HMPREF9231_0868